De Novo Triacylglycerol Biosynthesis TG(18:0/24:1(15Z)/18:0) (SMP0018556, PW019431)

Organism: Homo sapiens
Category: Metabolite Pathway / Metabolic

Summary
A triglyceride (TG, triacylglycerol, TAG, or triacylglyceride) is an ester derived from glycerol and three fatty acids. Triglycerides are the main constituents of body fat in humans and other animals, as well as vegetable fat. They are also present in the blood to enable the bidirectional transference of adipose fat and blood glucose from the liver, and are a major component of human skin oils. (Wikipedia) De novo biosynthesis of triglycerides is also known as the phosphatidic acid pathway, and it is mainly associated with the liver and adipose tissue. All membrane-localized enzymes are coloured dark green in the image. First, dihydroxyacetone phosphate (or glycerone phosphate) from glycolysis is used by the cytosolic enzyme glycerol-3-phosphate dehydrogenase [NAD(+)] to synthesize sn-glycerol 3-phosphate. Second, the mitochondrial outer membrane enzyme glycerol-3-phosphate acyltransferase esterifies an acyl-group to the sn-1 position of sn-glycerol 3-phosphate to form 1-acyl-sn-glycerol 3-phosphate (lysophosphatidic acid or LPA). The next three steps are localized to the endoplasmic reticulum membrane. The enzyme 1-acyl-sn-glycerol-3-phosphate acyltransferase converts LPA into phosphatidic acid (1,2-diacyl-sn-glycerol 3-phosphate) by esterifying an acyl-group to the sn-2 position of the glycerol backbone. Next, magnesium-dependent phosphatidate phosphatase catalyzes the conversion of phosphatidic acid into diacylglycerol. Last, the enzyme diacylglycerol O-acyltransferase synthesizes triacylglycerol from diacylglycerol and a fatty acyl-CoA.

Proteins
Glycerol-3-phosphate acyltransferase 1, mitochondrial (GPAM, Q9HCL2); Glycerol-3-phosphate dehydrogenase [NAD(+)], cytoplasmic (GPD1, P21695); 1-acyl-sn-glycerol-3-phosphate acyltransferase alpha (AGPAT1, Q99943); Diacylglycerol O-acyltransferase 1 (DGAT1, O75907); Phosphatidate phosphatase LPIN1 (LPIN1, Q14693)

Metabolites
Coenzyme A; DG(18:0/24:1(15Z)/0:0); Dihydroxyacetone phosphate; Glycerol 3-phosphate; Hydrogen Ion; LPA(18:0/0:0); NAD; NADH; Nervonoyl-CoA; PA(18:0/24:1(15Z)); Phosphate; Stearoyl-CoA; TG(18:0/24:1(15Z)/18:0); Water

Steps
1. NADH + Dihydroxyacetone phosphate + Hydrogen Ion => NAD + Glycerol 3-phosphate; catalysed by Glycerol-3-phosphate dehydrogenase [NAD(+)], cytoplasmic (GPD1)
2. Stearoyl-CoA + Glycerol 3-phosphate => Coenzyme A + LPA(18:0/0:0); catalysed by Glycerol-3-phosphate acyltransferase 1, mitochondrial (GPAM)
3. Nervonoyl-CoA + LPA(18:0/0:0) => Coenzyme A + PA(18:0/24:1(15Z)); catalysed by 1-acyl-sn-glycerol-3-phosphate acyltransferase alpha (AGPAT1)
4. Water + PA(18:0/24:1(15Z)) => DG(18:0/24:1(15Z)/0:0) + Phosphate; catalysed by Phosphatidate phosphatase LPIN1 (LPIN1)
5. Stearoyl-CoA + DG(18:0/24:1(15Z)/0:0) => Coenzyme A + TG(18:0/24:1(15Z)/18:0); catalysed by Diacylglycerol O-acyltransferase 1 (DGAT1)

Linked pathways
Glycolysis via Dihydroxyacetone phosphate

References
PMID 18238778, PMID 21873652, PMID 16214399, PMID 8944226, PMID 24549054, PMID 7772607, PMID 14702039, PMID 17974005